Miscellaneous in Escherichia coli KTE112
Subsystem of AGORA2 Escherichia coli KTE112, a genome-scale metabolic model of Escherichia coli KTE112, version 2.01. It holds 17 reactions and 31 genes.

1. ADP:alpha-D-aldose-1-phosphate adenylyltransferase (AAPAT)
   ADP + beta-L-Aldose 1-phosphate <-> ADP-aldose + phosphate  (cytosol)
   Genes: WP_001625768.1

2. Amide hydrolase (AMDH)
   Amide + H2O <-> R total + Ammonium  (cytosol)
   Genes: WP_001308192.1 or WIC_RS03370

3. cyclic 2,3-diphosphoglycerate synthase (CSDPGS)
   2,3-bisphosphonato-D-glycerate(5-) + ATP + H+ <-> ADP + Cyclic 2,3-bisphospho-D-glycerate + phosphate  (cytosol)
   Genes: WIC_RS09765 or WP_001219242.1

4. D-Glyceraldehyde 3-phosphate phosphatase (GLYALDPP)
   L-arginine + Glyceraldehyde 3-phosphate <-> H+ + L-N2-(2-Carboxyethyl)arginine + phosphate  (cytosol)
   Genes: WIC_RS07250 or WP_000357259.1

5. Carboxylic Acid Dissociation (H2CO3D), EC 4.2.1.1
   CO2 + H2O <-> H+ + Bicarbonate  (cytosol)
   Genes: WP_000658652.1 or WIC_RS22975 or WP_000651599.1 or WIC_RS23880

6. Peptidylproline Cis-Trans-Isomerase (HMR_9492), EC 5.2.1.8
   Peptidylproline-(Omega=0) <-> Peptidylproline-(Omega=180)  (cytosol)
   Genes: WP_000861334.1 or WP_001624738.1

7. S-Adenosyl-L-Methionine:tRNA Guanine N7-Methyltransferase; (HMR_9520), EC 2.1.1.33
   tRNA-Containing-N7-Methylguanine + S-Adenosyl-L-homocysteine + H+ <-> tRNA-Guanine + S-Adenosyl-L-methionine  (cytosol)
   Genes: WP_001625853.1

8. S-Adenosyl-L-Methionine:2- (3-Carboxy-3-Aminopropyl)-L-Histidine Methyltransferase (HMR_9549), EC 2.1.1.98
   Peptide-2-[3-Carboxy-3-(Methylammonio)Propyl]-L-Histidine + S-Adenosyl-L-homocysteine + H+ <-> Peptide-2-(3-Carboxy-3-Aminopropyl)-L-Histidine + S-Adenosyl-L-methionine  (cytosol)
   Genes: WP_000068706.1 or WIC_RS19145

9. Aminoacyl-tRNA Aminoacylhydrolase (HMR_9522), EC 3.1.1.29
   N-Substituted-Aminoacyl-tRNA + H2O -> N-Substituted-Amino-Acid + tRNA  (cytosol)
   Genes: WIC_RS04035

10. alcohol:NAD+ oxidoreductase (OHNADOR)
   2-Hydroxymethylnaphthalene + NAD+ <-> 2-Naphthaldehyde + H+ + NADH  (cytosol)
   Genes: WIC_RS17835 or WIC_RS23040 or WIC_RS05235 or WIC_RS01725 or WIC_RS16605 or WP_001058802.1

11. alcohol:NAD+ oxidoreductase (OHOR)
   1-Hydroxymethylnaphthalene + NAD+ <-> 1-Naphthaldehyde + H+ + NADH  (cytosol)
   Genes: WIC_RS17835 or WIC_RS23040 or WIC_RS01725 or WIC_RS05235 or WIC_RS16605 or WP_001058802.1

12. Orthophosphoric-monoester phosphohydrolase (alkaline optimum) (OPMEPH)
   H2O + Phosphate monoester <-> H+ + alcohol + phosphate  (cytosol)
   Genes: WP_001626309.1

13. NAD+:peptide-diphthamide N-(ADP-D-ribosyl)transferase (PDT)
   NAD+ + Peptide diphthamide <-> H+ + Nicotinamide + Peptide N-(ADP-D-ribosyl)diphthamide  (cytosol)
   Genes: WP_000477811.1 or WIC_RS01065

14. primary_alcohol:NAD+ oxidoreductase (POHNADOR)
   Primary alcohol + NAD+ <-> Aldehyde + H+ + NADH  (cytosol)
   Genes: WIC_RS16605 or WP_001058802.1 or WIC_RS05235 or WIC_RS01725 or WIC_RS23040 or WIC_RS17835

15. [Acetyl-CoA carboxylase] phosphate phosphohydrolase (PPH)
   [Acetyl-CoA carboxylase] phosphate + H2O <-> [Acetyl-CoA carboxylase] + H+ + phosphate  (cytosol)
   Genes: WP_000057871.1 or WP_000482901.1

16. Peroxidase (Multiple Substrates) (PRDX), EC 1.11.1.21, 1.11.1.6, 1.11.1.7
   Hydrogen peroxide + methanol -> formaldehyde + 2 H2O  (cytosol)
   Genes: (WIC_RS03440 or WIC_RS15020) or (WP_001199119.1 or WIC_RS03440)

17. Secondary_alcohol:NAD+ oxidoreductase (SOHOR)
   Secondary alcohol + NAD+ <-> H+ + Ketone + NADH  (cytosol)
   Genes: WIC_RS05235 or WIC_RS01725 or WIC_RS16605 or WP_001058802.1 or WIC_RS17835 or WIC_RS23040

Genes: WP_001625768.1, WP_001308192.1, WIC_RS03370, WIC_RS09765, WP_001219242.1, WIC_RS07250, WP_000357259.1, WP_000658652.1, WIC_RS22975, WP_000651599.1, WIC_RS23880, WP_000861334.1, WP_001624738.1, WP_001625853.1, WIC_RS04035, WP_000068706.1, WIC_RS19145, WIC_RS17835, WIC_RS23040, WIC_RS05235, WIC_RS01725, WIC_RS16605, WP_001058802.1, WP_001626309.1, WP_000477811.1, WIC_RS01065, WP_000057871.1, WP_000482901.1, WIC_RS03440, WIC_RS15020, WP_001199119.1